66370.0 (lanl/friendlyNets): Starch and sucrose metabolism
Organism: Streptomyces flaveus
14 reactions and 25 genes.
The model file names no subsystems; reactions are grouped by the subsystem or pathway that their identifiers have in BiGG, VMH, KEGG or MetaCyc, so a group may be only a fragment of its pathway.

reaction | equation | compartment | EC | gene rule | PMID
ATP:alpha-D-glucose-1-phosphate adenylyltransferase | ATP + Glucose-1-phosphate => ADPglucose + PPi | cytosol | 2.7.7.27 | GGL02696.1 | -
Trehalose-6-phosphate phosphohydrolase | Trehalose 6-phosphate + H2O => Phosphate + TRHL | cytosol | 3.1.3.12 | GGK73785.1 | -
Maltose alpha-D-glucosylmutase | Maltose <=> TRHL | cytosol | 5.4.99.16 | GGK50901.1 | -
alpha,alpha-Trehalose glucohydrolase | H2O + TRHL <=> 2 D-Glucose | cytosol | 3.2.1.28 | GGL07709.1 | -
Amylomaltase (maltotetraose) | Maltose + Maltotetraose <=> D-Glucose + Maltopentaose | cytosol | 2.4.1.25, 2.4.1.8, 3.2.1.20 | GGK46199.1 | -
Maltose:phosphate 1-beta-D-glucosyltransferase | Phosphate + Maltose <=> beta-D-Glucose 1-phosphate + D-Glucose | cytosol | 2.4.1.8 | GGK50883.1 | -
Amylomaltase (maltopentaose) | Maltose + Maltopentaose <=> Maltohexaose + D-Glucose | cytosol | 2.4.1.25, 2.4.1.8, 3.2.1.20 | GGK46199.1 | -
Amylomaltase (maltotriose) | Amylotriose + Maltose <=> D-Glucose + Maltotetraose | cytosol | 2.4.1.25, 2.4.1.8, 3.2.1.20 | GGK46199.1 | -
Maltodextrin glucosidase (maltotriose) | H2O + Amylotriose <=> D-Glucose + Maltose | cytosol | 2.4.1.8, 3.2.1.20 | GGK55996.1 | -
maltose glucohydrolase | Maltose + H2O => 2 D-Glucose | cytosol | 3.2.1.20 | GGK55996.1 or GGK55841.1 or GGK83567.1 or GGK64267.1 | -
beta-D-Glucose 1-phosphate 1,6-phosphomutase | beta-D-Glucose 1-phosphate <=> beta-D-Glucose 6-phosphate | cytosol | 5.4.2.6 | GGL16428.1 | -
Sucrose 6-phosphate fructohydrolase | H2O + 6-Phosphosucrose <=> D-glucose-6-phosphate + D-Fructose | cytosol | 3.2.1.26 | GGK77613.1 or GGK83681.1 or GGL14651.1 | -
CTP:alpha-D-glucose-1-phosphate cytidylyltransferase | CTP + Glucose-1-phosphate => CDP-glucose + PPi | cytosol | 2.7.7.33 | GGL05142.1 | -
cellobiose glucohydrolase | CELB + H2O => 2 D-Glucose | cytosol | 3.2.1.21, 3.2.1.74 | GGK75568.1 or GGK69248.1 or GGK47612.1 or GGK69218.1 or GGK95064.1 or GGK96704.1 or GGK54405.1 or GGK75648.1 or GGK93832.1 or GGK78508.1 | -

Genes: GGK55996.1, GGK55841.1, GGK83567.1, GGK64267.1, GGK46199.1, GGK50901.1, GGL02696.1, GGK50883.1, GGK73785.1, GGL16428.1, GGK77613.1, GGK83681.1, GGL14651.1, GGL05142.1, GGK75568.1, GGK69248.1, GGK47612.1, GGK69218.1, GGK95064.1, GGK96704.1, GGK54405.1, GGK75648.1, GGK93832.1, GGK78508.1, GGL07709.1